A KEGG organism pathway
Organism: Streptomyces malaysiensis subsp. malaysiensis DSM 4137 (Prokaryotes > Bacteria > Actinomycetota > Streptomyces)
Genes are placed on KEGG's reference pathway by orthology. The organism may not use every step.

## Reactions
L-Selenocysteine => L-Alanine + Hydrogen selenide. L-Selenocysteine + Reduced acceptor <=> Hydrogen selenide + L-Alanine + Acceptor (R03599, EC 4.4.1.16). Catalysed by cysteine desulfurase / selenocysteine lyase: SMALA_1866.
Selenate => Adenylyl selenate. ATP + Selenate <=> Diphosphate + Adenylyl selenate (R04929, EC 2.7.7.4). Catalysed by sulfate adenylyltransferase subunit 1: SMALA_5975; sulfate adenylyltransferase subunit 2: SMALA_5976.
Se-Methyl-L-selenocysteine => Methaneselenol. Se-Methyl-L-selenocysteine + H2O <=> Pyruvate + Ammonia + Methaneselenol (R09366, EC 4.4.1.1). Catalysed by cystathionine gamma-lyase: SMALA_3849.
L-Selenocysteine => L-Selenocystathionine. O-Phosphorylhomoserine + L-Selenocysteine <=> L-Selenocystathionine + Orthophosphate (R04944, EC 2.5.1.48). Catalysed by cystathionine gamma-synthase: SMALA_4807.
L-Selenocystathionine => Selenohomocysteine. L-Selenocystathionine + H2O <=> Selenohomocysteine + Ammonia + Pyruvate (R04941, EC 4.4.1.13). Catalysed by cysteine-S-conjugate beta-lyase: SMALA_7677.
Selenohomocysteine => L-Selenomethionine. Selenohomocysteine + 5-Methyltetrahydropteroyltri-L-glutamate <=> L-Selenomethionine + Tetrahydropteroyltri-L-glutamate (R09365, EC 2.1.1.13, 2.1.1.14). Catalysed by 5-methyltetrahydrofolate--homocysteine methyltransferase: SMALA_1444; 5-methyltetrahydropteroyltriglutamate--homocysteine methyltransferase: SMALA_0942.
L-Selenomethionine => Methaneselenol. L-Selenomethionine + H2O <=> Methaneselenol + Ammonia + 2-Oxobutanoate (R04770, EC 4.4.1.1, 4.4.1.11). Catalysed by cystathionine gamma-lyase: SMALA_3849; methionine-gamma-lyase: SMALA_6841.
L-Selenomethionine => Selenomethionyl-tRNA(Met). ATP + L-Selenomethionine + tRNA(Met) <=> AMP + Diphosphate + Selenomethionyl-tRNA(Met) (R04773, EC 6.1.1.10). Catalysed by methionyl-tRNA synthetase: SMALA_8334, SMALA_3986.
L-Selenocysteine => L-Selenocystathionine. O-Succinyl-L-homoserine + L-Selenocysteine <=> L-Selenocystathionine + Succinate (R04946, EC 2.5.1.48). Catalysed by cystathionine gamma-synthase: SMALA_4807.
Selenite => Hydrogen selenide. Hydrogen selenide + 3 NADP+ + 3 H2O <=> Selenite + 3 NADPH + 5 H+ (R03596, EC 1.8.1.9). Catalysed by thioredoxin reductase (NADPH): SMALA_1372, SMALA_3888, SMALA_2227.
Methylselenic acid => Methaneselenol. 2 NADPH + 2 H+ + Methylselenic acid <=> 2 NADP+ + 2 H2O + Methaneselenol (R09372, EC 1.8.1.9). Catalysed by thioredoxin reductase (NADPH): SMALA_1372, SMALA_3888, SMALA_2227.

Name of this pathway: Selenocompound metabolism - Streptomyces malaysiensis subsp. malaysiensis DSM 4137
KEGG pathway smal00450
Class: Metabolism > Metabolism of other amino acids
